Pathway: Metabolic pathways - Pseudomonas ogarae SWRI108 (part 8 of 10)
KEGG pathway pza01100
Organism: Pseudomonas ogarae SWRI108 (Prokaryotes > Bacteria > other Gammaproteobacteria > Pseudomonas)
Projected from a reference pathway through KEGG orthologs, so not all of it need apply to this organism.

## Further reactions
dGTP <=> Deoxyguanosine. dGTP + H2O <=> Deoxyguanosine + Triphosphate (R01856, EC 3.1.5.1). Catalysed by dGTPase: HU749_009800.
Deoxyguanosine <=> dGMP. dGMP + H2O <=> Deoxyguanosine + Orthophosphate (R01968, EC 3.1.3.5). Catalysed by 5'-nucleotidase: HU749_009650; 5'/3'-nucleotidase: surE.
GTP <=> dGTP. GTP + Formate <=> dGTP + CO2 + H2O (R11633, EC 1.1.98.6). Catalysed by ribonucleoside-triphosphate reductase (formate): HU749_016935.
Dihydrofolate <=> Folate. Dihydrofolate + NAD+ <=> Folate + NADH + H+ (R02235, EC 1.5.1.3). Catalysed by dihydrofolate reductase: HU749_028315.
Folate <=> Tetrahydrofolate. Tetrahydrofolate + 2 NAD+ <=> Folate + 2 NADH + 2 H+ (R00937, EC 1.5.1.3). Catalysed by dihydrofolate reductase: HU749_028315.
Tetrahydrofolate <=> 10-Formyltetrahydrofolate. 10-Formyltetrahydrofolate + H2O <=> Formate + Tetrahydrofolate (R00944, EC 3.5.1.10). Catalysed by formyltetrahydrofolate deformylase: purU (HU749_012780), purU (HU749_012835), purU (HU749_023575), purU (HU749_027565).
Folinic acid <=> 5,10-Methenyltetrahydrofolate. ATP + Folinic acid + H+ <=> ADP + Orthophosphate + 5,10-Methenyltetrahydrofolate (R02301, EC 6.3.3.2). Catalysed by 5-formyltetrahydrofolate cyclo-ligase: HU749_028760.
Tetrahydrofolate <=> 10-Formyltetrahydrofolate. L-Methionyl-tRNA + 10-Formyltetrahydrofolate <=> Tetrahydrofolate + N-Formylmethionyl-tRNA (R03940, EC 2.1.2.9). Catalysed by methionyl-tRNA formyltransferase: fmt (HU749_001245).
Tetrahydrofolate <=> 5,10-Methenyltetrahydrofolate. 5'-Phosphoribosylglycinamide + 5,10-Methenyltetrahydrofolate + H2O <=> 5'-Phosphoribosyl-N-formylglycinamide + Tetrahydrofolate (R04326, EC 2.1.2.2). Catalysed by phosphoribosylglycinamide formyltransferase 1: purN.
Folate <=> Tetrahydrofolate. Tetrahydrofolate + 2 NADP+ <=> Folate + 2 NADPH + 2 H+ (R00940, EC 1.5.1.3). Catalysed by dihydrofolate reductase: HU749_028315.
Dihydrofolate <=> Folate. Dihydrofolate + NADP+ <=> Folate + NADPH + H+ (R02236, EC 1.5.1.3). Catalysed by dihydrofolate reductase: HU749_028315.
Thiosulfate <=> Sulfite. Thiosulfate + Cyanide ion <=> Sulfite + Thiocyanate (R01931, EC 2.8.1.1). Catalysed by thiosulfate/3-mercaptopyruvate sulfurtransferase: HU749_003690, HU749_028240; thiosulfate sulfurtransferase: glpE (HU749_027210).
P1,P4-Bis(5'-adenosyl)tetraphosphate <=> ADP. P1,P4-Bis(5'-adenosyl)tetraphosphate + H2O <=> 2 ADP (R00125, EC 3.6.1.41). Catalysed by bis(5'-nucleosyl)-tetraphosphatase (symmetrical): HU749_027205.
AMP <=> Adenine. AMP + H2O <=> Adenine + D-Ribose 5-phosphate (R00182, EC 3.2.2.4). Catalysed by AMP nucleosidase: amn (HU749_026055); pyrimidine/purine-5'-nucleotide nucleosidase: ppnN (HU749_018400).
Adenosine <=> Adenine. Adenosine + Orthophosphate <=> Adenine + alpha-D-Ribose 1-phosphate (R01561, EC 2.4.2.1). Catalysed by purine-nucleoside/S-methyl-5'-thioadenosine phosphorylase / adenosine deaminase: pgeF; purine/pyrimidine-nucleoside phosphorylase: HU749_009900.
AMP <=> Adenine. AMP + Diphosphate <=> Adenine + 5-Phospho-alpha-D-ribose 1-diphosphate (R00190, EC 2.4.2.7). Catalysed by adenine phosphoribosyltransferase: HU749_010365.
ATP <=> AMP. ATP + H2O <=> AMP + Diphosphate (R00087, EC 3.6.1.9). Catalysed by nucleoside triphosphate diphosphatase: mazG.
ATP <=> 3',5'-Cyclic AMP. ATP <=> 3',5'-Cyclic AMP + Diphosphate (R00089, EC 4.6.1.1). Catalysed by adenylate cyclase, class 1: HU749_029020.
3',5'-Cyclic AMP <=> AMP. 3',5'-Cyclic AMP + H2O <=> AMP (R00191, EC 3.1.4.53). Catalysed by 3',5'-cyclic-AMP phosphodiesterase: cpdA (HU749_003625), HU749_015620.
dATP <=> dADP. dATP + Pyruvate <=> dADP + Phosphoenolpyruvate (R01138, EC 2.7.1.40). Catalysed by pyruvate kinase: pyk.
dADP <=> dAMP. ATP + dAMP <=> ADP + dADP (R01547, EC 2.7.4.3). Catalysed by adenylate kinase: adk.
dAMP <=> Deoxyadenosine. dAMP + H2O <=> Deoxyadenosine + Orthophosphate (R02088, EC 3.1.3.5). Catalysed by 5'-nucleotidase: HU749_009650; 5'/3'-nucleotidase: surE.
ATP <=> dATP. ATP + Formate <=> dATP + CO2 + H2O (R11634, EC 1.1.98.6). Catalysed by ribonucleoside-triphosphate reductase (formate): HU749_016935.
Dimethyl sulfone <=> Methanesulfonic acid. Dimethyl sulfone + 2 Reduced FMN + 2 Oxygen <=> Methanesulfonic acid + Formaldehyde + 2 FMN + 2 H2O (R10203, EC 1.14.14.35). Catalysed by dimethylsulfone monooxygenase: sfnG (HU749_015200).
Methanesulfonic acid <=> Sulfite. Methanesulfonic acid + Reduced FMN + Oxygen <=> FMN + Sulfite + H2O + Formaldehyde (R10206, EC 1.14.14.34, 1.14.14.5). Catalysed by FMN reductase: msuE (HU749_015195), ssuE (HU749_028600); alkanesulfonate monooxygenase: ssuD (HU749_028590).
L-Methionine <=> L-Methionine S-oxide. L-Methionine + Thioredoxin disulfide + H2O <=> L-Methionine S-oxide + Thioredoxin (R02025, EC 1.8.4.14). Catalysed by L-methionine (R)-S-oxide reductase: HU749_009780.
Cob(I)yrinate a,c diamide <=> Adenosyl cobyrinate a,c diamide. Cob(I)yrinate a,c diamide + ATP <=> Adenosyl cobyrinate a,c diamide + Triphosphate (R05220, EC 2.5.1.17). Catalysed by cob(I)alamin adenosyltransferase: HU749_023520; cob(I)alamin adenosyltransferase: cobO.
1-(5'-Phosphoribosyl)-5-amino-4-imidazolecarboxamide <=> 5-Amino-4-imidazolecarboxyamide. 1-(5'-Phosphoribosyl)-5-amino-4-imidazolecarboxamide + Diphosphate <=> 5-Amino-4-imidazolecarboxyamide + 5-Phospho-alpha-D-ribose 1-diphosphate (R04378, EC 2.4.2.7). Catalysed by adenine phosphoribosyltransferase: HU749_010365.
Hypoxanthine <=> Adenine. Adenine + H2O <=> Hypoxanthine + Ammonia (R01244, EC 3.5.4.2). Catalysed by adenine deaminase: HU749_004410.
IMP <=> Hypoxanthine. IMP + Diphosphate <=> Hypoxanthine + 5-Phospho-alpha-D-ribose 1-diphosphate (R01132, EC 2.4.2.8). Catalysed by hypoxanthine phosphoribosyltransferase: HU749_024960.
Dimethylallyl diphosphate <=> tRNA containing 6-isopentenyladenosine. Dimethylallyl diphosphate + tRNA adenine <=> Diphosphate + tRNA containing 6-isopentenyladenosine (R01122, EC 2.5.1.75). Catalysed by tRNA dimethylallyltransferase: miaA (HU749_003750).
3-Methyl-2-oxobutanoic acid <=> L-Valine. L-Valine + Pyruvate <=> 3-Methyl-2-oxobutanoic acid + L-Alanine (R01215, EC 2.6.1.66). Catalysed by alanine-synthesizing transaminase: HU749_009750.
3-Methyl-2-oxobutanoic acid <=> L-Valine. L-Valine + H2O + NAD+ <=> 3-Methyl-2-oxobutanoic acid + Ammonia + NADH + H+ (R01434, EC 1.4.1.9). Catalysed by leucine dehydrogenase: HU749_024695.
3-Methyl-2-oxobutanoic acid <=> [Dihydrolipoyllysine-residue (2-methylpropanoyl)transferase] S-(2-methylpropanoyl)dihydrolipoyllysine. 3-Methyl-2-oxobutanoic acid + Enzyme N6-(lipoyl)lysine <=> [Dihydrolipoyllysine-residue (2-methylpropanoyl)transferase] S-(2-methylpropanoyl)dihydrolipoyllysine + CO2 (R01701, EC 1.2.4.4). Catalysed by 2-oxoisovalerate dehydrogenase E1 component subunit alpha: HU749_018150; 2-oxoisovalerate dehydrogenase E1 component subunit beta: HU749_018155.
2-Oxobutanoate <=> 2-(alpha-Hydroxypropyl)thiamine diphosphate. 2-Oxobutanoate + Thiamin diphosphate <=> 2-(alpha-Hydroxypropyl)thiamine diphosphate + CO2 (R10996, EC 1.2.4.4). Catalysed by 2-oxoisovalerate dehydrogenase E1 component subunit alpha: HU749_018150; 2-oxoisovalerate dehydrogenase E1 component subunit beta: HU749_018155.
2-(alpha-Hydroxypropyl)thiamine diphosphate <=> Enzyme N6-(S-propyldihydrolipoyl)lysine. 2-(alpha-Hydroxypropyl)thiamine diphosphate + Enzyme N6-(lipoyl)lysine <=> Enzyme N6-(S-propyldihydrolipoyl)lysine + Thiamin diphosphate (R10997, EC 1.2.4.4). Catalysed by 2-oxoisovalerate dehydrogenase E1 component subunit alpha: HU749_018150; 2-oxoisovalerate dehydrogenase E1 component subunit beta: HU749_018155.
(S)-3-Methyl-2-oxopentanoic acid <=> L-Isoleucine. L-Isoleucine + NAD+ + H2O <=> (S)-3-Methyl-2-oxopentanoic acid + Ammonia + NADH + H+ (R02196, EC 1.4.1.9). Catalysed by leucine dehydrogenase: HU749_024695.
(S)-3-Methyl-2-oxopentanoic acid <=> [Dihydrolipoyllysine-residue (2-methylpropanoyl)transferase] S-(2-methylbutanoyl)dihydrolipoyllysine. (S)-3-Methyl-2-oxopentanoic acid + Enzyme N6-(lipoyl)lysine <=> [Dihydrolipoyllysine-residue (2-methylpropanoyl)transferase] S-(2-methylbutanoyl)dihydrolipoyllysine + CO2 (R04225, EC 1.2.4.4). Catalysed by 2-oxoisovalerate dehydrogenase E1 component subunit alpha: HU749_018150; 2-oxoisovalerate dehydrogenase E1 component subunit beta: HU749_018155.
(S)-2-Methylbutanoyl-CoA <=> [Dihydrolipoyllysine-residue (2-methylpropanoyl)transferase] S-(2-methylbutanoyl)dihydrolipoyllysine. (S)-2-Methylbutanoyl-CoA + Enzyme N6-(dihydrolipoyl)lysine <=> CoA + [Dihydrolipoyllysine-residue (2-methylpropanoyl)transferase] S-(2-methylbutanoyl)dihydrolipoyllysine (R03174, EC 2.3.1.168). Catalysed by 2-oxoisovalerate dehydrogenase E2 component (dihydrolipoyl transacylase): HU749_018160.
alpha-D-Glucose <=> D-Fructose (R00878, EC 5.3.1.5). Catalysed by xylose isomerase: xylA (HU749_014320).
D-Fructose <=> D-Fructose 6-phosphate. ATP + D-Fructose <=> ADP + D-Fructose 6-phosphate (R00760, EC 2.7.1.4). Catalysed by fructokinase: HU749_011780, HU749_014635.
D-Fructose 1-phosphate <=> Glycerone phosphate. D-Fructose 1-phosphate <=> Glycerone phosphate + D-Glyceraldehyde (R02568, EC 4.1.2.13). Catalysed by fructose-bisphosphate aldolase, class II: fba.
D-Fructose 1-phosphate <=> D-Fructose 1,6-bisphosphate. ATP + D-Fructose 1-phosphate <=> ADP + D-Fructose 1,6-bisphosphate (R13203, EC 2.7.1.56). Catalysed by 1-phosphofructokinase: pfkB (HU749_005260).
D-Fructose <=> D-Fructose 1-phosphate. Protein N(pi)-phospho-L-histidine + D-Fructose <=> Protein histidine + D-Fructose 1-phosphate (R03232, EC 2.7.1.202). Catalysed by fructose PTS system EIIBC or EIIC component: HU749_005265.
alpha-D-Glucose <=> beta-D-Glucose (R01602, EC 5.1.3.3). Catalysed by aldose 1-epimerase: HU749_011260, HU749_018140.
beta-D-Glucose <=> beta-D-Glucose 6-phosphate. ATP + beta-D-Glucose <=> ADP + beta-D-Glucose 6-phosphate (R01600, EC 2.7.1.2). Catalysed by glucokinase: HU749_007610.
CTP <=> CMP. CTP + H2O <=> CMP + Diphosphate (R00515, EC 3.6.1.9, 3.6.1.-). Catalysed by nucleoside triphosphate diphosphatase: mazG; nucleoside triphosphate pyrophosphatase: HU749_005465.
CMP <=> Cytosine. CMP + H2O <=> Cytosine + D-Ribose 5-phosphate (R00510, EC 3.2.2.10). Catalysed by pyrimidine/purine-5'-nucleotide nucleosidase: ppnN.
CMP <=> Cytidine. CMP + H2O <=> Cytidine + Orthophosphate (R00511, EC 3.1.3.5). Catalysed by 5'-nucleotidase: HU749_009650; 5'/3'-nucleotidase: surE.
Uracil <=> Cytosine. Cytosine + H2O <=> Uracil + Ammonia (R00974, EC 3.5.4.1). Catalysed by cytosine/creatinine deaminase: codA (HU749_020420).
Cytidine <=> Cytosine. Cytidine + Orthophosphate <=> Cytosine + alpha-D-Ribose 1-phosphate (R02296, EC 2.4.2.2). Catalysed by purine/pyrimidine-nucleoside phosphorylase: HU749_009900.
CDP <=> CMP. ATP + CMP <=> ADP + CDP (R00512, EC 2.7.4.25). Catalysed by CMP/dCMP kinase: cmk (HU749_009365).
dCTP <=> dUTP. dCTP + H2O <=> dUTP + Ammonia (R02325, EC 3.5.4.13). Catalysed by dCTP deaminase: dcd (HU749_007310).
dUDP <=> dUMP. ATP + dUMP <=> ADP + dUDP (R02098, EC 2.7.4.9). Catalysed by dTMP kinase: tmk.
dUTP <=> UTP. UTP + Formate <=> dUTP + CO2 + H2O (R11635, EC 1.1.98.6). Catalysed by ribonucleoside-triphosphate reductase (formate): HU749_016935.
CTP <=> dCTP. CTP + Formate <=> dCTP + CO2 + H2O (R11636, EC 1.1.98.6). Catalysed by ribonucleoside-triphosphate reductase (formate): HU749_016935.
D-Serine <=> Pyruvate. D-Serine <=> Pyruvate + Ammonia (R00221, EC 4.3.1.18). Catalysed by D-serine dehydratase: HU749_011630.
L-Serine <=> Dehydroalanine. L-Serine <=> Dehydroalanine + H2O (R00590, EC 4.3.1.17). Catalysed by L-serine dehydratase: HU749_023335, HU749_027715.
L-Serine <=> 5,10-Methylenetetrahydromethanopterin. L-Serine + 5,6,7,8-Tetrahydromethanopterin <=> 5,10-Methylenetetrahydromethanopterin + Glycine + H2O (R09099, EC 2.1.2.1). Catalysed by glycine hydroxymethyltransferase: HU749_020340, HU749_024690, HU749_025730, HU749_027590.
D-Glycerate <=> 2-Hydroxy-3-oxopropanoate. D-Glycerate + NAD+ <=> 2-Hydroxy-3-oxopropanoate + NADH + H+ (R01745, EC 1.1.1.60). Catalysed by 2-hydroxy-3-oxopropionate reductase: HU749_021910.
D-Glycerate <=> 2-Hydroxy-3-oxopropanoate. D-Glycerate + NADP+ <=> 2-Hydroxy-3-oxopropanoate + NADPH + H+ (R01747, EC 1.1.1.60). Catalysed by 2-hydroxy-3-oxopropionate reductase: HU749_021910.
N-Acetyl-D-glucosamine <=> N-Acetyl-alpha-D-glucosamine 1-phosphate. N-Acetyl-D-glucosamine + ATP <=> N-Acetyl-alpha-D-glucosamine 1-phosphate + ADP (R08968, EC 2.7.1.162, 2.7.1.-). Catalysed by N-acetylmuramate 1-kinase: HU749_027175.
Chitobiose <=> N-Acetyl-D-glucosamine. Chitobiose + H2O <=> 2 N-Acetyl-D-glucosamine (R00022, EC 3.2.1.52). Catalysed by beta-N-acetylhexosaminidase: nagZ (HU749_010560).
Uroporphyrinogen I <=> Coproporphyrinogen I. Uroporphyrinogen I <=> Coproporphyrinogen I + 4 CO2 (R04972, EC 4.1.1.37). Catalysed by uroporphyrinogen decarboxylase: hemE.
Protoporphyrin <=> Magnesium protoporphyrin. ATP + Protoporphyrin + Magnesium cation + H2O <=> ADP + Orthophosphate + Magnesium protoporphyrin + 2 H+ (R03877, EC 6.6.1.1). Catalysed by magnesium chelatase subunit I: HU749_011570.
Heme <=> Heme O. Heme + H2O + trans,trans-Farnesyl diphosphate <=> Heme O + Diphosphate (R07411, EC 2.5.1.141). Catalysed by heme o synthase: cyoE (HU749_001330), cyoE (HU749_024560).
Heme O <=> Heme A. Heme O + H2O + 2 Acceptor <=> Heme A + 2 Reduced acceptor (R07412, EC 1.17.99.9). Catalysed by heme a synthase: HU749_001335.
Hydroxyproline <=> L-1-Pyrroline-3-hydroxy-5-carboxylate. Hydroxyproline + NAD+ <=> L-1-Pyrroline-3-hydroxy-5-carboxylate + NADH + H+ (R03291, EC 1.5.1.2). Catalysed by pyrroline-5-carboxylate reductase: HU749_019300, HU749_028130.
Hydroxyproline <=> L-1-Pyrroline-3-hydroxy-5-carboxylate. Hydroxyproline + NADP+ <=> L-1-Pyrroline-3-hydroxy-5-carboxylate + NADPH + H+ (R03293, EC 1.5.1.2). Catalysed by pyrroline-5-carboxylate reductase: HU749_019300, HU749_028130.
alpha-D-Ribose 1-phosphate <=> D-Ribose 5-phosphate (R01057, EC 5.4.2.2). Catalysed by phosphoglucomutase: pgm; phosphomannomutase / phosphoglucomutase: HU749_000120.
UMP <=> UTP. UTP + H2O <=> UMP + Diphosphate (R00662, EC 3.6.1.9, 3.6.1.-). Catalysed by nucleoside triphosphate diphosphatase: mazG; nucleoside triphosphate pyrophosphatase: HU749_005465; UTP pyrophosphatase: HU749_027795.
UMP <=> Uridine. UMP + H2O <=> Uridine + Orthophosphate (R00963, EC 3.1.3.5). Catalysed by 5'-nucleotidase: HU749_009650; 5'/3'-nucleotidase: surE.
UMP <=> Uracil. UMP + Diphosphate <=> Uracil + 5-Phospho-alpha-D-ribose 1-diphosphate (R00966, EC 2.4.2.9). Catalysed by uracil phosphoribosyltransferase: upp (HU749_024965); pyrimidine operon attenuation protein / uracil phosphoribosyltransferase: pyrR (HU749_028095).
UMP <=> Uracil. UMP + H2O <=> Uracil + D-Ribose 5-phosphate (R12955, EC 3.2.2.10). Catalysed by pyrimidine/purine-5'-nucleotide nucleosidase: ppnN.
Riboflavin <=> FMN. FMN + H2O <=> Riboflavin + Orthophosphate (R00548, EC 3.1.3.102). Catalysed by FMN hydrolase / 5-amino-6-(5-phospho-D-ribitylamino)uracil phosphatase: HU749_029065.
Thiamin diphosphate <=> Thiamin monophosphate. Thiamin diphosphate + H2O <=> Thiamin monophosphate + Orthophosphate (R00615, EC 3.6.1.-). Catalysed by ribosome biogenesis GTPase / thiamine phosphate phosphatase: rsgA.
Thiamin diphosphate <=> Thiamin triphosphate. Thiamin diphosphate + ADP <=> Thiamin triphosphate + AMP (R11319, EC 2.7.4.3). Catalysed by adenylate kinase: adk.
Inositol 1-phosphate <=> myo-Inositol. Inositol 1-phosphate + H2O <=> myo-Inositol + Orthophosphate (R01185, EC 3.1.3.25). Catalysed by myo-inositol-1(or 4)-monophosphatase: HU749_005945.
myo-Inositol <=> 2,4,6/3,5-Pentahydroxycyclohexanone. myo-Inositol + NAD+ <=> 2,4,6/3,5-Pentahydroxycyclohexanone + NADH + H+ (R01183, EC 1.1.1.18). Catalysed by myo-inositol 2-dehydrogenase / D-chiro-inositol 1-dehydrogenase: HU749_012885, HU749_017990.
2,4,6/3,5-Pentahydroxycyclohexanone <=> 3D-3,5/4-Trihydroxycyclohexane-1,2-dione. 2,4,6/3,5-Pentahydroxycyclohexanone <=> 3D-3,5/4-Trihydroxycyclohexane-1,2-dione + H2O (R02782, EC 4.2.1.44). Catalysed by inosose dehydratase: HU749_016860, iolE (HU749_018015).
3D-3,5/4-Trihydroxycyclohexane-1,2-dione <=> 5-Deoxy-D-glucuronate. 3D-3,5/4-Trihydroxycyclohexane-1,2-dione + H2O <=> 5-Deoxy-D-glucuronate (R08603, EC 3.7.1.22). Catalysed by 3D-(3,5/4)-trihydroxycyclohexane-1,2-dione acylhydrolase (decyclizing): iolD (HU749_017995).
5-Deoxy-D-glucuronate <=> 2-Deoxy-5-keto-D-gluconic acid (R08503, EC 5.3.1.30). Catalysed by 5-deoxy-glucuronate isomerase: iolB (HU749_018010).
Triacylated phosphatidyl-myo-inositol dimannoside <=> Triacylated phosphatidyl-myo-inositol trimannoside. GDP-D-mannose + Triacylated phosphatidyl-myo-inositol dimannoside <=> GDP + Triacylated phosphatidyl-myo-inositol trimannoside (R11994, EC 2.4.1.-). Catalysed by alpha-1,6-mannosyltransferase: HU749_023555.
Menaquinone <=> Menaquinol. Menaquinone + H+ + NADH <=> Menaquinol + NAD+ (R02964, EC 1.6.5.2). Catalysed by NAD(P)H dehydrogenase (quinone): HU749_016055; NAD(P)H dehydrogenase (quinone): wrbA (HU749_022560).
4-Hydroxybenzoate <=> 4-Hydroxybenzaldehyde. 4-Hydroxybenzaldehyde + NAD+ + H2O <=> 4-Hydroxybenzoate + NADH + H+ (R01293, EC 1.2.1.28). Catalysed by benzaldehyde dehydrogenase (NAD): HU749_015500.
4-Hydroxybenzoate <=> 3,4-Dihydroxybenzoate. 4-Hydroxybenzoate + Oxygen + NADPH + H+ <=> 3,4-Dihydroxybenzoate + NADP+ + H2O (R01298, EC 1.14.13.2). Catalysed by p-hydroxybenzoate 3-monooxygenase: pobA (HU749_007525).
2-Polyprenyl-6-methoxyphenol <=> 2-Polyprenyl-6-methoxy-1,4-benzoquinone. 2-Polyprenyl-6-methoxyphenol + Oxygen <=> 2-Polyprenyl-6-methoxy-1,4-benzoquinone + H2O (R08773, EC 1.14.13.-). Catalysed by 2-octaprenyl-6-methoxyphenol hydroxylase: ubiH.
2-Polyprenyl-6-methoxy-1,4-benzoquinone <=> 2-Polyprenyl-3-methyl-6-methoxy-1,4-benzoquinone. 2-Polyprenyl-6-methoxy-1,4-benzoquinone + S-Adenosyl-L-methionine <=> 2-Polyprenyl-3-methyl-6-methoxy-1,4-benzoquinone + S-Adenosyl-L-homocysteine (R08774). Catalysed by demethylmenaquinone methyltransferase / 2-methoxy-6-polyprenyl-1,4-benzoquinol methylase: ubiE.
2-Polyprenyl-3-methyl-6-methoxy-1,4-benzoquinone <=> 2-Polyprenyl-3-methyl-5-hydroxy-6-methoxy-1,4-benzoquinone. 2-Polyprenyl-3-methyl-6-methoxy-1,4-benzoquinone + Reduced acceptor + Oxygen <=> 2-Polyprenyl-3-methyl-5-hydroxy-6-methoxy-1,4-benzoquinone + Acceptor + H2O (R08775, EC 1.14.13.-). Catalysed by 3-demethoxyubiquinol 3-hydroxylase: coq7.
Links Ubiquinol and Ubiquinone. 2 Ubiquinol + Oxygen + 4 H+ <=> 2 Ubiquinone + 2 H2O + 4 H+ (R11325, EC 7.1.1.7). Catalysed by cytochrome bd ubiquinol oxidase subunit I: HU749_013975, HU749_025820; cytochrome bd ubiquinol oxidase subunit II: cydB (HU749_013980), cydB (HU749_025815).
Links Ubiquinol and Ubiquinone. 2 Ubiquinol + Oxygen + 8 H+ <=> 2 Ubiquinone + 2 H2O + 8 H+ (R11335, EC 7.1.1.3). Catalysed by cytochrome o ubiquinol oxidase subunit II: cyoA (HU749_024580); cytochrome o ubiquinol oxidase subunit I: cyoB (HU749_024575).
Carboxynorspermidine <=> Norspermidine. Carboxynorspermidine <=> Norspermidine + CO2 (R09082, EC 4.1.1.96). Catalysed by carboxynorspermidine decarboxylase: nspC (HU749_013610).
L-Homocysteine <=> Hydrogen sulfide. L-Homocysteine + H2O <=> Hydrogen sulfide + Ammonia + 2-Oxobutanoate (R01283, EC 4.4.1.2). Catalysed by cystathionine gamma-lyase / homocysteine desulfhydrase: HU749_021595.
meso-2,6-Diaminoheptanedioate <=> UDP-N-acetylmuramoyl-L-alanyl-gamma-D-glutamyl-meso-2,6-diaminopimelate. ATP + UDP-N-acetylmuramoyl-L-alanyl-D-glutamate + meso-2,6-Diaminoheptanedioate <=> ADP + Orthophosphate + UDP-N-acetylmuramoyl-L-alanyl-gamma-D-glutamyl-meso-2,6-diaminopimelate (R02788, EC 6.3.2.13). Catalysed by UDP-N-acetylmuramoyl-L-alanyl-D-glutamate--2,6-diaminopimelate ligase: HU749_024330.
UDP-N-acetylmuramoyl-L-alanyl-gamma-D-glutamyl-meso-2,6-diaminopimelate <=> UDP-N-acetylmuramoyl-L-alanyl-D-glutamyl-6-carboxy-L-lysyl-D-alanyl-D-alanine. ATP + UDP-N-acetylmuramoyl-L-alanyl-gamma-D-glutamyl-meso-2,6-diaminopimelate + D-Alanyl-D-alanine <=> ADP + Orthophosphate + UDP-N-acetylmuramoyl-L-alanyl-D-glutamyl-6-carboxy-L-lysyl-D-alanyl-D-alanine (R04617, EC 6.3.2.10). Catalysed by UDP-N-acetylmuramoyl-tripeptide--D-alanyl-D-alanine ligase: HU749_024325.
UDP-N-acetylmuramoyl-L-alanyl-D-glutamyl-6-carboxy-L-lysyl-D-alanyl-D-alanine <=> Undecaprenyl-diphospho-N-acetylmuramoyl-L-alanyl-D-glutamyl-meso-2,6-diaminopimeloyl-D-alanyl-D-alanine. UDP-N-acetylmuramoyl-L-alanyl-D-glutamyl-6-carboxy-L-lysyl-D-alanyl-D-alanine + di-trans,poly-cis-Undecaprenyl phosphate <=> UMP + Undecaprenyl-diphospho-N-acetylmuramoyl-L-alanyl-D-glutamyl-meso-2,6-diaminopimeloyl-D-alanyl-D-alanine (R05630, EC 2.7.8.13). Catalysed by phospho-N-acetylmuramoyl-pentapeptide-transferase: mraY (HU749_024320).
Undecaprenyl-diphospho-N-acetylmuramoyl-L-alanyl-D-glutamyl-meso-2,6-diaminopimeloyl-D-alanyl-D-alanine <=> Undecaprenyl-diphospho-N-acetylmuramoyl-(N-acetylglucosamine)-L-alanyl-D-glutamyl-meso-2,6-diaminopimeloyl-D-alanyl-D-alanine. Undecaprenyl-diphospho-N-acetylmuramoyl-L-alanyl-D-glutamyl-meso-2,6-diaminopimeloyl-D-alanyl-D-alanine + UDP-N-acetyl-alpha-D-glucosamine <=> Undecaprenyl-diphospho-N-acetylmuramoyl-(N-acetylglucosamine)-L-alanyl-D-glutamyl-meso-2,6-diaminopimeloyl-D-alanyl-D-alanine + UDP (R05032, EC 2.4.1.227). Catalysed by UDP-N-acetylglucosamine--N-acetylmuramyl-(pentapeptide) pyrophosphoryl-undecaprenol N-acetylglucosamine transferase: murG (HU749_024305).
UDP-glucose <=> D-Glucose 1-phosphate. UDP-glucose + H2O <=> UMP + D-Glucose 1-phosphate (R00287, EC 3.6.1.9). Catalysed by nucleoside triphosphate diphosphatase: mazG.
Sucrose <=> D-Glucose + D-Fructose. Sucrose + H2O <=> D-Fructose + D-Glucose (R00801, EC 3.2.1.26). Catalysed by beta-fructofuranosidase: HU749_013415.
D-Glucose <=> Sucrose. D-Glucose + Levan <=> Sucrose + Levan (R05140, EC 2.4.1.10). Catalysed by levansucrase: HU749_026375.
alpha,alpha'-Trehalose 6-phosphate <=> D-Glucose. H2O + alpha,alpha'-Trehalose 6-phosphate <=> D-Glucose + D-Glucose 6-phosphate (R00837, EC 3.2.1.93). Catalysed by trehalose-6-phosphate hydrolase: treC (HU749_006110).
UDP-glucose <=> Cellulose. UDP-glucose + Cellulose <=> UDP + Cellulose (R02889, EC 2.4.1.12). Catalysed by cellulose synthase (UDP-forming): bcsA (HU749_004820).
Cellobiose <=> D-Glucose. Cellobiose + H2O <=> 2 D-Glucose (R00306, EC 3.2.1.21). Catalysed by beta-glucosidase: bglX.
Cellodextrin <=> Cellobiose. Cellodextrin + (n-2) H2O <=> (n-2) D-Glucose + Cellobiose (R02887, EC 3.2.1.21). Catalysed by beta-glucosidase: bglX.
beta-D-Glucoside <=> D-Glucose. beta-D-Glucoside + H2O <=> D-Glucose + ROH (R03527, EC 3.2.1.21). Catalysed by beta-glucosidase: bglX.
D-Glucuronolactone <=> D-Glucarate. D-Glucuronolactone + NAD+ + 2 H2O <=> D-Glucarate + NADH + H+ (R02957, EC 1.2.1.3). Catalysed by aldehyde dehydrogenase (NAD+): HU749_012075, HU749_013315, HU749_018670, HU749_019385.
D-Glucarate <=> 5-Dehydro-4-deoxy-D-glucarate. D-Glucarate <=> 5-Dehydro-4-deoxy-D-glucarate + H2O (R02752, EC 4.2.1.40). Catalysed by glucarate dehydratase: gudD (HU749_011335), HU749_017155.
5-Dehydro-4-deoxy-D-glucarate <=> 2,5-Dioxopentanoate. 5-Dehydro-4-deoxy-D-glucarate <=> 2,5-Dioxopentanoate + H2O + CO2 (R02279, EC 4.2.1.41). Catalysed by 5-dehydro-4-deoxyglucarate dehydratase: kdgD (HU749_005395), HU749_013015.
2,5-Dioxopentanoate <=> 2-Oxoglutarate. 2,5-Dioxopentanoate + NAD+ + H2O <=> 2-Oxoglutarate + NADH + H+ (R11768, EC 1.2.1.-). Catalysed by alpha-ketoglutaric semialdehyde dehydrogenase: HU749_005400.
D-Glucarate <=> 2-Dehydro-3-deoxy-D-glucarate. D-Glucarate <=> 2-Dehydro-3-deoxy-D-glucarate + H2O (R08056, EC 4.2.1.40). Catalysed by glucarate dehydratase: gudD, HU749_017155.
L-Arabinonate <=> 2-Dehydro-3-deoxy-L-arabinonate. L-Arabinonate <=> 2-Dehydro-3-deoxy-L-arabinonate + H2O (R02522, EC 4.2.1.25). Catalysed by L-arabonate dehydrase: HU749_017565.
O-Succinyl-L-homoserine <=> 2-Oxobutanoate. O-Succinyl-L-homoserine + H2O <=> 2-Oxobutanoate + Succinate + Ammonia (R00999, EC 2.5.1.48). Catalysed by cystathionine gamma-synthase: HU749_026415.
O-Succinyl-L-homoserine <=> L-Homocysteine. O-Succinyl-L-homoserine + Hydrogen sulfide <=> L-Homocysteine + Succinate (R01288, EC 2.5.1.48, 2.5.1.-). Catalysed by cystathionine gamma-synthase: HU749_026415; O-succinylhomoserine sulfhydrylase: HU749_020185.
Indole-3-acetaldehyde <=> Indole-3-acetate. Indole-3-acetaldehyde + NAD+ + H2O <=> Indole-3-acetate + NADH + H+ (R02678, EC 1.2.1.3). Catalysed by aldehyde dehydrogenase (NAD+): HU749_012075, HU749_013315, HU749_018670, HU749_019385.
L-Tryptophan <=> (Indol-3-yl)acetamide. L-Tryptophan + Oxygen <=> (Indol-3-yl)acetamide + CO2 + H2O (R00679, EC 1.13.12.3). Catalysed by tryptophan 2-monooxygenase: HU749_024435.
(Indol-3-yl)acetamide <=> Indole-3-acetate. (Indol-3-yl)acetamide + H2O <=> Indole-3-acetate + Ammonia (R03096, EC 3.5.1.4). Catalysed by amidase: HU749_013895, HU749_016720, HU749_019530.
3-Indoleacetonitrile <=> Indole-3-acetate. 3-Indoleacetonitrile + 2 H2O <=> Indole-3-acetate + Ammonia (R03093, EC 3.5.5.1). Catalysed by nitrilase: HU749_014440.
4-Hydroxybenzoyl-CoA <=> 4-Hydroxybenzoate. 4-Hydroxybenzoyl-CoA + H2O <=> 4-Hydroxybenzoate + CoA (R01301, EC 3.1.2.23). Catalysed by 4-hydroxybenzoyl-CoA thioesterase: ybgC (HU749_023435).
3,4-Dihydroxyphenylacetaldehyde <=> 3,4-Dihydroxyphenylacetate. 3,4-Dihydroxyphenylacetaldehyde + NAD+ + H2O <=> 3,4-Dihydroxyphenylacetate + NADH + H+ (R03300, EC 1.2.1.39). Catalysed by phenylacetaldehyde dehydrogenase: HU749_014835, HU749_016715.
3-Hydroxyanthranilate <=> Cinnavalininate. 2 3-Hydroxyanthranilate + 4 Oxygen <=> Cinnavalininate + 2 Superoxide + 2 Hydrogen peroxide + 2 H+ (R02670, EC 1.11.1.21, 1.11.1.6). Catalysed by catalase: katE (HU749_001015), HU749_011000, HU749_012120, katB (HU749_025785), HU749_026755; catalase-peroxidase: katG.
Nicotinate D-ribonucleotide <=> Nicotinate. Nicotinate D-ribonucleotide + Diphosphate + ADP + Orthophosphate <=> Nicotinate + 5-Phospho-alpha-D-ribose 1-diphosphate + ATP + H2O + H+ (R01724, EC 6.3.4.21). Catalysed by nicotinate phosphoribosyltransferase: pncB (HU749_003900).
Nicotinate <=> Nicotinamide. Nicotinamide + H2O <=> Nicotinate + Ammonia (R01268, EC 3.5.1.19). Catalysed by nicotinamidase/pyrazinamidase: pncA (HU749_018220).
Nicotinate D-ribonucleotide <=> Deamino-NAD+. Deamino-NAD+ + H2O <=> AMP + Nicotinate D-ribonucleotide (R03004, EC 3.6.1.22, 3.6.1.9). Catalysed by NAD+ diphosphatase: nudC (HU749_016315); nucleoside triphosphate diphosphatase: mazG.
Nicotinate D-ribonucleotide <=> Nicotinate D-ribonucleoside. Nicotinate D-ribonucleotide + H2O <=> Nicotinate D-ribonucleoside + Orthophosphate (R03346, EC 3.1.3.5). Catalysed by 5'-nucleotidase: HU749_009650; 5'/3'-nucleotidase: surE.
NAD+ <=> NADP+. ATP + NAD+ <=> ADP + NADP+ (R00104, EC 2.7.1.23). Catalysed by NAD+ kinase: HU749_017615.
NAD+ <=> NADP+. NADPH + NAD+ <=> NADP+ + NADH (R00112, EC 1.6.1.1). Catalysed by NAD(P) transhydrogenase: sthA (HU749_010595).
NAD+ <=> Nicotinamide. NAD+ + Histone N6-acetyl-L-lysine + H2O <=> Nicotinamide + Histone-L-lysine + O-Acetyl-ADP-ribose + H+ (R10633, EC 2.3.1.286). Catalysed by NAD-dependent protein deacetylase/lipoamidase: HU749_013640.
NAD+ <=> Nicotinamide. NAD+ + Protein N6-acetyl-L-lysine + H2O <=> Nicotinamide + Protein lysine + O-Acetyl-ADP-ribose + H+ (R10634, EC 2.3.1.286). Catalysed by NAD-dependent protein deacetylase/lipoamidase: HU749_013640.
NAD+ <=> NADP+. NADPH + NAD+ + H+ <=> NADP+ + NADH + H+ (R13176, EC 7.1.1.1). Catalysed by proton-translocating NAD(P)+ transhydrogenase subunit alpha: HU749_001660, HU749_001665; proton-translocating NAD(P)+ transhydrogenase subunit beta: HU749_001655.
dGDP <=> dGTP. dGTP + Pyruvate <=> dGDP + Phosphoenolpyruvate (R01858, EC 2.7.1.40). Catalysed by pyruvate kinase: pyk.
dGDP <=> dGMP. ATP + dGMP <=> ADP + dGDP (R02090, EC 2.7.4.8). Catalysed by guanylate kinase: gmk.
dCDP <=> dCMP. ATP + dCMP <=> ADP + dCDP (R01665, EC 2.7.4.25). Catalysed by CMP/dCMP kinase: cmk.
4-Methyl-2-oxopentanoate <=> L-Leucine. L-Leucine + H2O + NAD+ <=> 4-Methyl-2-oxopentanoate + Ammonia + NADH + H+ (R01088, EC 1.4.1.9). Catalysed by leucine dehydrogenase: HU749_024695.
Links Enzyme N6-(lipoyl)lysine + 4-Methyl-2-oxopentanoate and [Dihydrolipoyllysine-residue (2-methylpropanoyl)transferase] S-(3-methylbutanoyl)dihydrolipoyllysine. 4-Methyl-2-oxopentanoate + Enzyme N6-(lipoyl)lysine <=> [Dihydrolipoyllysine-residue (2-methylpropanoyl)transferase] S-(3-methylbutanoyl)dihydrolipoyllysine + CO2 (R01702, EC 1.2.4.4). Catalysed by 2-oxoisovalerate dehydrogenase E1 component subunit alpha: HU749_018150; 2-oxoisovalerate dehydrogenase E1 component subunit beta: HU749_018155.
